Starch and sucrose metabolism in Escherichia coli KTE84
Subsystem of AGORA2 Escherichia coli KTE84, a genome-scale metabolic model of Escherichia coli KTE84, version 2.01. It holds 27 reactions and 31 genes.

reaction | equation | compartment | EC | gene rule | PMID
1,4-beta-D-Glucan glucohydrolase | cellobiose + H2O => 2 D-glucose | cytosol | 3.2.1.21 | WP_000871488.1 | -
beta-glucosidase (methyl-alpha-D-glucoside) | H2O + alpha-Methyl-D-glucoside <=> D-glucose + methanol | cytosol | 3.2.1.21 | WP_000871488.1 | -
beta-glucosidase | H2O + beta-Methylglucoside <=> D-glucose + methanol | cytosol | 3.2.1.21 | WP_000871488.1 | -
Maltose phosphorylase | Maltose + phosphate <=> beta D-Glucose 1-phosphate + D-glucose | cytosol | 2.4.1.8 | A1W3_RS12355 and A1W3_RS12355 | -
alpha,alpha-Trehalose:orthophosphate beta-D-glucosyltransferase | phosphate + Trehalose <=> beta D-Glucose 1-phosphate + D-glucose | cytosol | 2.4.1.64 | A1W3_RS12355 and A1W3_RS12355 | -
Sucrose:sucrose 1F-beta-D-fructosyltransferase | 2 Sucrose <=> 1F-beta-D-Fructosylsucrose + D-glucose | cytosol | - | WP_001298298.1 or A1W3_RS14045 | -
beta-glucoside kinase, cellobiose kinase | ATP + cellobiose => 6-Phospho-beta-D-glucosyl-(1,4)-D-glucose + ADP + H+ | cytosol | - | A1W3_RS13275 or WP_001591924.1 | -
glycogen synthase (ADPGlc) | ADP alpha-D-glucoside(2-) => ADP + Glycogen + H+ | cytosol | 2.4.1.21 | A1W3_RS02555 | -
glycogen phosphorylase | Glycogen + phosphate => D-Glucose 1-phosphate | cytosol | - | (A1W3_RS02655 or WP_001592803.1) or (A1W3_RS02560 or WP_000993444.1) | -
3 phospho D glyceroyl phosphate alpha D glucose 1 phosphate 6 phosphotransferase | 3-Phospho-D-glyceroyl phosphate + D-Glucose 1-phosphate => 3-Phospho-D-glycerate + Alpha-D-Glucose 1,6-bisphosphate | cytosol | - | A1W3_RS21005 | -
D Glucose 1 phosphate D glucose 1 phosphate 6 phosphotransferase irreversible | 2 D-Glucose 1-phosphate + H+ => Alpha-D-Glucose 1,6-bisphosphate + D-glucose | cytosol | - | WP_001592869.1 | -
Maltodextrin phosphorylase (maltopentaose) | maltopentaose + phosphate <=> D-Glucose 1-phosphate + Maltotetraose | cytosol | 2.4.1.1 | A1W3_RS02655 or WP_001592803.1 | -
Maltodextrin phosphorylase (maltohexaose) | Maltohexaose + phosphate <=> D-Glucose 1-phosphate + maltopentaose | cytosol | 2.4.1.1 | WP_001592803.1 or A1W3_RS02655 | -
Maltodextrin phosphorylase (maltoheptaose) | maltoheptaose + phosphate <=> D-Glucose 1-phosphate + Maltohexaose | cytosol | 2.4.1.1 | WP_001592803.1 or A1W3_RS02655 | -
Amylomaltase (maltohexaose) | Maltose + Maltohexaose => D-glucose + maltoheptaose | cytosol | 2.4.1.25 | A1W3_RS02660 | -
Amylomaltase (maltopentaose) | Maltose + maltopentaose => D-glucose + Maltohexaose | cytosol | 2.4.1.25 | A1W3_RS02660 | -
Amylomaltase (maltotetraose) | Maltose + Maltotetraose => D-glucose + maltopentaose | cytosol | 2.4.1.25 | A1W3_RS02660 | -
maltose-6-phosphate hydrolase | H2O + Maltose 6-phosphate => D-Glucose 6-phosphate + D-glucose | cytosol | 3.2.1.122 | - | -
alpha,alpha-trehalose-phosphate synthase (UDP-forming) | D-Glucose 6-phosphate + UDPglucose => H+ + alpha,alpha-Trehalose 6-phosphate + UDP | cytosol | 2.4.1.15 | A1W3_RS10165 | -
trehalose-6-phosphate hydrolase | H2O + alpha,alpha-Trehalose 6-phosphate => D-Glucose 6-phosphate + D-glucose | cytosol | 3.2.1.93 | A1W3_RS19200 | -
trehalose-phosphatase | H2O + alpha,alpha-Trehalose 6-phosphate => phosphate + Trehalose | cytosol | 3.1.3.12 | A1W3_RS10160 | -
maltose trehalose isomerase | Trehalose <=> Maltose | cytosol | 5.4.99.16 | A1W3_RS24285 or A1W3_RS24290 | -
Amylomaltase (maltotriose) | Maltose + maltotriose => D-glucose + Maltotetraose | cytosol | 2.4.1.25 | A1W3_RS02660 | -
Alpha-Glucosidase | H2O + Maltose => 2 D-glucose | cytosol | 3.2.1.20 | (WP_001592726.1 or WP_000380855.1) or A1W3_RS16815 | -
maltose O-acetyltransferase | Acetyl-CoA + Maltose <=> Acetyl-maltose + CoA | cytosol | 2.3.1.79 | WP_000102539.1 or A1W3_RS16525 | -
Alpha, Alpha-Trehalase | H2O + Trehalose => 2 D-glucose | cytosol | 3.2.1.28 | (A1W3_RS12925 or WP_001591942.1 or WP_000934214.1) or A1W3_RS02000 or (WP_001592051.1 or A1W3_RS11495) | -
UDPglucose Pyrophosphohydrolase | H2O + UDPglucose => D-Glucose 1-phosphate + 2 H+ + UMP | cytosol | 3.6.1.45, 3.6.1.8, 3.6.1.9 | A1W3_RS16410 | -